2-Oxocarboxylic acid metabolism - Sphingomonas lindongxini LY29
KEGG pathway slid01210
Organism: Sphingomonas lindongxini LY29 (Prokaryotes > Bacteria > Alphaproteobacteria > Sphingomonadales)
Derived from the reference map by orthology, which does not show that the pathway is active here.
Only part of this genome's gene assignments is listed here.
Class: Pathway map

2-Oxocarboxylic acids, also called 2-oxo acids and alpha-keto acids, are the most elementary set of metabolites that includes pyruvate (2-oxopropanoate), 2-oxobutanoate, oxaloacetate (2-oxosuccinate) and 2-oxoglutarate. This diagram illustrates the architecture of chain extension and modification reaction modules for 2-oxocarboxylic acids. The chain extension module RM001 is a tricarboxylic pathway where acetyl-CoA derived carbon is used to extend the chain length by one. The chain modification modules RM002 (including RM032) and RM033, together with a reductive amination step (RC00006 or RC00036), generate basic and branched-chain amino acids, respectively. The modification module RM030 is used in the biosynthesis of glucosinolates, a class of plant secondary metabolites, for conversion to oxime followed by addition of thio-glucose moiety. Furthermore, the chain extension from 2-oxoadipate to 2-oxosuberate is followed by coenzyme B biosynthesis in methonogenic archaea.

Reactions
  2-Oxoglutarate => Succinyl-CoA. 2-Oxoglutarate + CoA + NAD+ <=> Succinyl-CoA + CO2 + NADH + H+ (R08549, EC 1.2.1.105). Catalysed by dihydrolipoyl dehydrogenase: lpdA (SH584_10350), lpdA (SH584_10475).
  2-Oxoadipate => Glutaryl-CoA. 2-Oxoadipate + CoA + NAD+ <=> Glutaryl-CoA + CO2 + NADH + H+ (R01933, EC 1.2.1.-). Catalysed by dihydrolipoyl dehydrogenase: lpdA.
  Pyruvate => Acetyl-CoA. Pyruvate + CoA + NAD+ <=> Acetyl-CoA + CO2 + NADH + H+ (R00209, EC 1.2.1.104). Catalysed by dihydrolipoyl dehydrogenase: lpdA.
  3-Methyl-2-oxobutanoic acid => 2-Methylpropanoyl-CoA. 3-Methyl-2-oxobutanoic acid + CoA + NAD+ <=> 2-Methylpropanoyl-CoA + CO2 + NADH + H+ (R01210, EC 1.2.1.25). Catalysed by dihydrolipoyl dehydrogenase: lpdA.
  (S)-3-Methyl-2-oxopentanoic acid => (S)-2-Methylbutanoyl-CoA. (S)-3-Methyl-2-oxopentanoic acid + CoA + NAD+ <=> (S)-2-Methylbutanoyl-CoA + CO2 + NADH + H+ (R03171, EC 1.2.1.25). Catalysed by dihydrolipoyl dehydrogenase: lpdA.
  4-Methyl-2-oxopentanoate => 3-Methylbutanoyl-CoA. 4-Methyl-2-oxopentanoate + CoA + NAD+ <=> 3-Methylbutanoyl-CoA + CO2 + NADH + H+ (R01651, EC 1.2.1.25). Catalysed by dihydrolipoyl dehydrogenase: lpdA.
